A KEGG organism pathway
Organism: Streptococcus thermophilus S9 (Prokaryotes > Bacteria > Bacilli > Streptococcus)
Projected from a reference pathway through KEGG orthologs, so not all of it need apply to this organism.

Reaction sequence 1:
1. 5-Phospho-alpha-D-ribose 1-diphosphate + L-Glutamine => 5-Phosphoribosylamine. 5-Phosphoribosylamine + Diphosphate + L-Glutamate <=> L-Glutamine + 5-Phospho-alpha-D-ribose 1-diphosphate + H2O (R01072, EC 2.4.2.14). Catalysed by amidophosphoribosyltransferase: AVT04_04745.
2. 5-Phosphoribosylamine => 5'-Phosphoribosylglycinamide. ATP + 5-Phosphoribosylamine + Glycine <=> ADP + Orthophosphate + 5'-Phosphoribosylglycinamide (R04144, EC 6.3.4.13). Catalysed by phosphoribosylamine---glycine ligase: AVT04_04710.
3. 5'-Phosphoribosylglycinamide => 5'-Phosphoribosyl-N-formylglycinamide. 10-Formyltetrahydrofolate + 5'-Phosphoribosylglycinamide <=> Tetrahydrofolate + 5'-Phosphoribosyl-N-formylglycinamide (R04325, EC 2.1.2.2). Catalysed by phosphoribosylglycinamide formyltransferase 1: AVT04_04735.
4. 5'-Phosphoribosyl-N-formylglycinamide => 2-(Formamido)-N1-(5'-phosphoribosyl)acetamidine. ATP + 5'-Phosphoribosyl-N-formylglycinamide + L-Glutamine + H2O <=> ADP + Orthophosphate + 2-(Formamido)-N1-(5'-phosphoribosyl)acetamidine + L-Glutamate (R04463, EC 6.3.5.3). Catalysed by phosphoribosylformylglycinamidine synthase: AVT04_04750.
5. 2-(Formamido)-N1-(5'-phosphoribosyl)acetamidine => Aminoimidazole ribotide. ATP + 2-(Formamido)-N1-(5'-phosphoribosyl)acetamidine <=> ADP + Orthophosphate + Aminoimidazole ribotide (R04208, EC 6.3.3.1). Catalysed by phosphoribosylformylglycinamidine cyclo-ligase: AVT04_04740.
6. Aminoimidazole ribotide => 5-Carboxyamino-1-(5-phospho-D-ribosyl)imidazole. ATP + Aminoimidazole ribotide + HCO3- <=> ADP + Orthophosphate + 5-Carboxyamino-1-(5-phospho-D-ribosyl)imidazole (R07404, EC 6.3.4.18). Catalysed by 5-(carboxyamino)imidazole ribonucleotide synthase: AVT04_04700.
7. 5-Carboxyamino-1-(5-phospho-D-ribosyl)imidazole <=> 1-(5-Phospho-D-ribosyl)-5-amino-4-imidazolecarboxylate (R07405, EC 5.4.99.18). Catalysed by 5-(carboxyamino)imidazole ribonucleotide mutase: AVT04_04705.
8. 1-(5-Phospho-D-ribosyl)-5-amino-4-imidazolecarboxylate <=> 1-(5'-Phosphoribosyl)-5-amino-4-(N-succinocarboxamide)-imidazole. ATP + 1-(5-Phospho-D-ribosyl)-5-amino-4-imidazolecarboxylate + L-Aspartate <=> ADP + Orthophosphate + 1-(5'-Phosphoribosyl)-5-amino-4-(N-succinocarboxamide)-imidazole (R04591, EC 6.3.2.6). Catalysed by phosphoribosylaminoimidazole-succinocarboxamide synthase: AVT04_04755.
9. 1-(5'-Phosphoribosyl)-5-amino-4-(N-succinocarboxamide)-imidazole <=> 1-(5'-Phosphoribosyl)-5-amino-4-imidazolecarboxamide. 1-(5'-Phosphoribosyl)-5-amino-4-(N-succinocarboxamide)-imidazole <=> Fumarate + 1-(5'-Phosphoribosyl)-5-amino-4-imidazolecarboxamide (R04559, EC 4.3.2.2). Catalysed by adenylosuccinate lyase: AVT04_04685.
10. 1-(5'-Phosphoribosyl)-5-amino-4-imidazolecarboxamide => 1-(5'-Phosphoribosyl)-5-formamido-4-imidazolecarboxamide. 10-Formyltetrahydrofolate + 1-(5'-Phosphoribosyl)-5-amino-4-imidazolecarboxamide <=> Tetrahydrofolate + 1-(5'-Phosphoribosyl)-5-formamido-4-imidazolecarboxamide (R04560, EC 2.1.2.3). Catalysed by phosphoribosylaminoimidazolecarboxamide formyltransferase / IMP cyclohydrolase: AVT04_04730.
11. 1-(5'-Phosphoribosyl)-5-formamido-4-imidazolecarboxamide <=> IMP. IMP + H2O <=> 1-(5'-Phosphoribosyl)-5-formamido-4-imidazolecarboxamide (R01127, EC 3.5.4.10). Catalysed by phosphoribosylaminoimidazolecarboxamide formyltransferase / IMP cyclohydrolase: AVT04_04730.

Reaction sequence 2:
1. IMP => Xanthosine 5'-phosphate. IMP + NAD+ + H2O <=> Xanthosine 5'-phosphate + NADH + H+ (R01130, EC 1.1.1.205). Catalysed by IMP dehydrogenase: AVT04_05055.
2. Xanthosine 5'-phosphate => GMP. ATP + Xanthosine 5'-phosphate + Ammonia <=> AMP + Diphosphate + GMP (R01230, EC 6.3.5.2). Catalysed by GMP synthase (glutamine-hydrolysing): AVT04_00650. Alternatively: ATP + Xanthosine 5'-phosphate + L-Glutamine + H2O <=> AMP + Diphosphate + GMP + L-Glutamate (R01231, EC 6.3.5.2). Catalysed by GMP synthase (glutamine-hydrolysing): AVT04_00650.
3. GMP <=> GDP. ATP + GMP <=> ADP + GDP (R00332, EC 2.7.4.8). Catalysed by guanylate kinase: AVT04_07795.
4. GDP <=> GTP. ATP + GDP <=> ADP + GTP (R00330, EC 2.7.4.6). Catalysed by nucleoside-diphosphate kinase: AVT04_00565.

Reaction sequence 3:
1. IMP => N6-(1,2-Dicarboxyethyl)-AMP. GTP + IMP + L-Aspartate <=> GDP + Orthophosphate + N6-(1,2-Dicarboxyethyl)-AMP (R01135, EC 6.3.4.4). Catalysed by adenylosuccinate synthase: AVT04_05405.
2. N6-(1,2-Dicarboxyethyl)-AMP => AMP. N6-(1,2-Dicarboxyethyl)-AMP <=> Fumarate + AMP (R01083, EC 4.3.2.2). Catalysed by adenylosuccinate lyase: AVT04_04685.
3. AMP <=> ADP. ATP + AMP <=> 2 ADP (R00127, EC 2.7.4.3). Catalysed by adenylate kinase: AVT04_05540.
4. ADP <=> ATP. ATP + NDP <=> ADP + Nucleoside triphosphate (R00331, EC 2.7.4.6). Catalysed by nucleoside-diphosphate kinase: AVT04_00565.

Reaction sequence 4:
1. ADP => dADP. dADP + Thioredoxin disulfide + H2O <=> Thioredoxin + ADP (R02017, EC 1.17.4.1). Catalysed by ribonucleoside-diphosphate reductase alpha chain: AVT04_08510; ribonucleoside-diphosphate reductase beta chain: AVT04_08505.
2. dADP <=> dATP. ATP + dADP <=> ADP + dATP (R01137, EC 2.7.4.6). Catalysed by nucleoside-diphosphate kinase: AVT04_00565.
3. New starting compound: GDP => dGDP. dGDP + Thioredoxin disulfide + H2O <=> GDP + Thioredoxin (R02019, EC 1.17.4.1). Catalysed by ribonucleoside-diphosphate reductase alpha chain: AVT04_08510; ribonucleoside-diphosphate reductase beta chain: AVT04_08505.
4. dGDP <=> dGTP. ATP + dGDP <=> ADP + dGTP (R01857, EC 2.7.4.6). Catalysed by nucleoside-diphosphate kinase: AVT04_00565.
5. New starting compound: CDP => dCDP. dCDP + Thioredoxin disulfide + H2O <=> Thioredoxin + CDP (R02024, EC 1.17.4.1). Catalysed by ribonucleoside-diphosphate reductase alpha chain: AVT04_08510; ribonucleoside-diphosphate reductase beta chain: AVT04_08505.
6. dCDP => dCTP. ATP + dCDP <=> ADP + dCTP (R02326, EC 2.7.4.6). Catalysed by nucleoside-diphosphate kinase: AVT04_00565.
7. New starting compound: UDP => dUDP. dUDP + Thioredoxin disulfide + H2O <=> Thioredoxin + UDP (R02018, EC 1.17.4.1). Catalysed by ribonucleoside-diphosphate reductase alpha chain: AVT04_08510; ribonucleoside-diphosphate reductase beta chain: AVT04_08505.
8. dUDP => dUTP. ATP + dUDP <=> ADP + dUTP (R02331, EC 2.7.4.6). Catalysed by nucleoside-diphosphate kinase: AVT04_00565.

Reaction sequence 5 (genes listed for only part of it):
1. AMP => IMP. Reaction R00181. No gene is listed for this step.
2. IMP => Inosine. IMP + H2O <=> Inosine + Orthophosphate (R01126, EC 3.1.3.5). Catalysed by 5'-nucleotidase / UDP-sugar diphosphatase: AVT04_00265.
3. From the substrate of step 1: AMP => Adenosine. AMP + H2O <=> Adenosine + Orthophosphate (R00183, EC 3.1.3.5). Catalysed by 5'-nucleotidase / UDP-sugar diphosphatase: AVT04_00265.
4. Adenosine => Inosine. Adenosine + H2O <=> Inosine + Ammonia (R01560, EC 3.5.4.4). Catalysed by adenosine deaminase: AVT04_01195.
5. Inosine <=> Hypoxanthine. Inosine + Orthophosphate <=> Hypoxanthine + alpha-D-Ribose 1-phosphate (R01863, EC 2.4.2.1). Catalysed by purine-nucleoside phosphorylase: AVT04_09230; purine-nucleoside phosphorylase: AVT04_09245.
6. Hypoxanthine => Xanthine. Reaction R01768 or R01769. No gene is listed for this step.
7. Xanthine => Urate. Reaction R02103 or R02107. No gene is listed for this step.

Reaction sequence 6 (genes listed for only part of it):
1. GMP => Guanosine. GMP + H2O <=> Guanosine + Orthophosphate (R01227, EC 3.1.3.5). Catalysed by 5'-nucleotidase / UDP-sugar diphosphatase: AVT04_00265.
2. Guanosine <=> Guanine. Guanosine + Orthophosphate <=> Guanine + alpha-D-Ribose 1-phosphate (R02147, EC 2.4.2.1). Catalysed by purine-nucleoside phosphorylase: AVT04_09230; purine-nucleoside phosphorylase: AVT04_09245.
3. Guanine => Xanthine. Reaction R01676. No gene is listed for this step.
4. Xanthine => Urate. Reaction R02103 or R02107. No gene is listed for this step.

Further reactions:
  D-Ribose 5-phosphate => 5-Phospho-alpha-D-ribose 1-diphosphate. ATP + D-Ribose 5-phosphate <=> AMP + 5-Phospho-alpha-D-ribose 1-diphosphate (R01049, EC 2.7.6.1). Catalysed by ribose-phosphate pyrophosphokinase: AVT04_04790, AVT04_07675.
  1-(5'-Phosphoribosyl)-5-amino-4-imidazolecarboxamide <=> 5-Amino-4-imidazolecarboxyamide. 1-(5'-Phosphoribosyl)-5-amino-4-imidazolecarboxamide + Diphosphate <=> 5-Amino-4-imidazolecarboxyamide + 5-Phospho-alpha-D-ribose 1-diphosphate (R04378, EC 2.4.2.7). Catalysed by adenine phosphoribosyltransferase: AVT04_08725.
  Hypoxanthine => IMP. IMP + Diphosphate <=> Hypoxanthine + 5-Phospho-alpha-D-ribose 1-diphosphate (R01132, EC 2.4.2.8). Catalysed by hypoxanthine phosphoribosyltransferase: AVT04_04940.
  Adenine <=> Deoxyadenosine. Deoxyadenosine + Orthophosphate <=> Adenine + 2-Deoxy-D-ribose 1-phosphate (R02557, EC 2.4.2.1). Catalysed by purine-nucleoside phosphorylase: AVT04_09230; purine-nucleoside phosphorylase: AVT04_09245.
  dAMP <=> dADP. ATP + dAMP <=> ADP + dADP (R01547, EC 2.7.4.3). Catalysed by adenylate kinase: AVT04_05540.
  dAMP <=> Deoxyadenosine. dAMP + H2O <=> Deoxyadenosine + Orthophosphate (R02088, EC 3.1.3.5). Catalysed by 5'-nucleotidase / UDP-sugar diphosphatase: AVT04_00265.
  Deoxyadenosine => Deoxyinosine. Deoxyadenosine + H2O <=> Deoxyinosine + Ammonia (R02556, EC 3.5.4.4). Catalysed by adenosine deaminase: AVT04_01195.
  Deoxyinosine <=> Hypoxanthine. Deoxyinosine + Orthophosphate <=> Hypoxanthine + 2-Deoxy-D-ribose 1-phosphate (R02748, EC 2.4.2.1). Catalysed by purine-nucleoside phosphorylase: AVT04_09230; purine-nucleoside phosphorylase: AVT04_09245.
  AMP <=> Adenine. AMP + Diphosphate <=> Adenine + 5-Phospho-alpha-D-ribose 1-diphosphate (R00190, EC 2.4.2.7). Catalysed by adenine phosphoribosyltransferase: AVT04_08725.
  Adenosine <=> Adenine. Adenosine + Orthophosphate <=> Adenine + alpha-D-Ribose 1-phosphate (R01561, EC 2.4.2.1). Catalysed by purine-nucleoside phosphorylase: AVT04_09230; purine-nucleoside phosphorylase: AVT04_09245.
  Xanthine => Xanthosine 5'-phosphate. Xanthosine 5'-phosphate + Diphosphate <=> Xanthine + 5-Phospho-alpha-D-ribose 1-diphosphate (R02142, EC 2.4.2.8). Catalysed by hypoxanthine phosphoribosyltransferase: AVT04_04940.
  Xanthosine 5'-phosphate => Xanthosine. Xanthosine 5'-phosphate + H2O <=> Xanthosine + Orthophosphate (R02719, EC 3.1.3.5). Catalysed by 5'-nucleotidase / UDP-sugar diphosphatase: AVT04_00265.
  Xanthosine <=> Xanthine. Xanthosine + Orthophosphate <=> Xanthine + alpha-D-Ribose 1-phosphate (R02297, EC 2.4.2.1). Catalysed by purine-nucleoside phosphorylase: AVT04_09230; purine-nucleoside phosphorylase: AVT04_09245.
  Urea => HCO3- + Ammonia. Urea + 2 H2O <=> HCO3- + 2 Ammonia (R13420, EC 3.5.1.5). Catalysed by urease subunit alpha: ureC (AVT04_03415); urease subunit beta: ureB (AVT04_03420); urease subunit gamma: AVT04_03425.
  P1,P4-Bis(5'-adenosyl)tetraphosphate => ADP. P1,P4-Bis(5'-adenosyl)tetraphosphate + H2O <=> 2 ADP (R00125, EC 3.6.1.41). Catalysed by bis(5'-nucleosyl)-tetraphosphatase (symmetrical): AVT04_06920.
  ATP => dATP. ATP + Formate <=> dATP + CO2 + H2O (R11634, EC 1.1.98.6). Catalysed by ribonucleoside-triphosphate reductase (formate): AVT04_05290.
  Guanine => GMP. GMP + Diphosphate <=> Guanine + 5-Phospho-alpha-D-ribose 1-diphosphate (R01229, EC 2.4.2.8). Catalysed by hypoxanthine phosphoribosyltransferase: AVT04_04940.
  dGTP => dGMP. dGTP + H2O <=> dGMP + Diphosphate (R01855, EC 3.6.1.-). Catalysed by XTP/dITP diphosphohydrolase: AVT04_03535.
  dGMP <=> Deoxyguanosine. dGMP + H2O <=> Deoxyguanosine + Orthophosphate (R01968, EC 3.1.3.5). Catalysed by 5'-nucleotidase / UDP-sugar diphosphatase: AVT04_00265.
  dGMP <=> dGDP. ATP + dGMP <=> ADP + dGDP (R02090, EC 2.7.4.8). Catalysed by guanylate kinase: AVT04_07795.
  N6-Succino-2-amino-2'-deoxyadenylate => dZMP. N6-Succino-2-amino-2'-deoxyadenylate <=> dZMP + Fumarate (R12851, EC 4.3.2.2). Catalysed by adenylosuccinate lyase: AVT04_04685.
  dZMP => dZDP. dZMP + ATP <=> dZDP + ADP (R12852, EC 2.7.4.8). Catalysed by guanylate kinase: AVT04_07795.
  dZDP => dZTP. dZDP + ATP <=> dZTP + ADP (R12853, EC 2.7.4.6). Catalysed by nucleoside-diphosphate kinase: AVT04_00565.
  Deoxyguanosine <=> Guanine. Deoxyguanosine + Orthophosphate <=> Guanine + 2-Deoxy-D-ribose 1-phosphate (R01969, EC 2.4.2.1). Catalysed by purine-nucleoside phosphorylase: AVT04_09230; purine-nucleoside phosphorylase: AVT04_09245.
  GTP => Guanosine 3'-diphosphate 5'-triphosphate. ATP + GTP <=> AMP + Guanosine 3'-diphosphate 5'-triphosphate (R00429, EC 2.7.6.5). Catalysed by GTP diphosphokinase / guanosine-3',5'-bis(diphosphate) 3'-diphosphatase: AVT04_04050; GTP pyrophosphokinase: AVT04_07685.
  Guanosine 3',5'-bis(diphosphate) <=> GDP. Guanosine 3',5'-bis(diphosphate) + H2O <=> GDP + Diphosphate (R00336, EC 3.1.7.2). Catalysed by GTP diphosphokinase / guanosine-3',5'-bis(diphosphate) 3'-diphosphatase: AVT04_04050.
  GTP => dGTP. GTP + Formate <=> dGTP + CO2 + H2O (R11633, EC 1.1.98.6). Catalysed by ribonucleoside-triphosphate reductase (formate): AVT04_05290.
  IDP <=> ITP. ATP + IDP <=> ADP + ITP (R00722, EC 2.7.4.6). Catalysed by nucleoside-diphosphate kinase: AVT04_00565.
  ITP => IMP. ITP + H2O <=> IMP + Diphosphate (R00720, EC 3.6.1.66). Catalysed by XTP/dITP diphosphohydrolase: AVT04_03535.
  ADP-ribose => D-Ribose 5-phosphate. ADP-ribose + H2O <=> AMP + D-Ribose 5-phosphate (R01054, EC 3.6.1.13, 3.6.1.-). Catalysed by ADP-ribose diphosphatase: AVT04_02110.
  alpha-D-Ribose 1-phosphate <=> D-Ribose 5-phosphate (R01057, EC 5.4.2.2, 5.4.2.7). Catalysed by phosphoglucomutase: AVT04_01070; phosphopentomutase: AVT04_09220.
  XTP => Xanthosine 5'-phosphate. XTP + H2O <=> Xanthosine 5'-phosphate + Diphosphate (R02720, EC 3.6.1.66). Catalysed by XTP/dITP diphosphohydrolase: AVT04_03535.
  dIDP <=> dITP. ATP + dIDP <=> ADP + dITP (R03530, EC 2.7.4.6). Catalysed by nucleoside-diphosphate kinase: AVT04_00565.
  dITP => 2'-Deoxyinosine 5'-phosphate. dITP + H2O <=> 2'-Deoxyinosine 5'-phosphate + Diphosphate (R03531, EC 3.6.1.66). Catalysed by XTP/dITP diphosphohydrolase: AVT04_03535.
  2',3'-Cyclic AMP => 3'-AMP. 2',3'-Cyclic AMP + H2O <=> 3'-AMP (R03537, EC 3.1.4.16). Catalysed by 2',3'-cyclic-nucleotide 2'-phosphodiesterase / 3'-nucleotidase: AVT04_04060, AVT04_04065.
  3'-AMP => Adenosine. 3'-AMP + H2O <=> Adenosine + Orthophosphate (R01562, EC 3.1.3.6). Catalysed by 2',3'-cyclic-nucleotide 2'-phosphodiesterase / 3'-nucleotidase: AVT04_04060, AVT04_04065.
  2',3'-Cyclic GMP => Guanosine 3'-phosphate. 2',3'-Cyclic GMP + H2O <=> Guanosine 3'-phosphate (R05135, EC 3.1.4.16). Catalysed by 2',3'-cyclic-nucleotide 2'-phosphodiesterase / 3'-nucleotidase: AVT04_04060, AVT04_04065.
  Guanosine 3'-phosphate => Guanosine. Guanosine 3'-phosphate + H2O <=> Guanosine + Orthophosphate (R02148, EC 3.1.3.6). Catalysed by 2',3'-cyclic-nucleotide 2'-phosphodiesterase / 3'-nucleotidase: AVT04_04060, AVT04_04065.

The pathway described above: Purine metabolism - Streptococcus thermophilus S9
KEGG pathway sths00230
Class: Metabolism > Nucleotide metabolism

Modules complete in this genome:
  De novo purine biosynthesis, PRPP + glutamine => IMP (M00048)
  Adenine ribonucleotide biosynthesis, IMP => ADP,ATP (M00049)
  Guanine ribonucleotide biosynthesis, IMP => GDP,GTP (M00050)
  Deoxyribonucleotide biosynthesis, ADP/GDP/CDP/UDP => dATP/dGTP/dCTP/dUTP (M00053)
  PRPP biosynthesis, ribose-5P => PRPP (M00005)
